One subsystem of AGORA2 Capnocytophaga sp oral taxon 335 str F0486, a genome-scale metabolic model of Capnocytophaga sp oral taxon 335 str F0486, version 2.01: 9 reactions and 1 gene.

- Glyceraldehyde 3-phosphate + H+ + Pyruvate => CO2 + 1-deoxy-D-xylulose 5-phosphate in the cytosol. 1-deoxy-D-xylulose 5-phosphate synthase (EC 4.1.3.37), encoded by HMPREF1320_RS04915.
- 1-deoxy-D-xylulose 5-phosphate + H+ + NADPH => 2-C-methyl-D-erythritol 4-phosphate + NADP+ in the cytosol. 1-deoxy-D-xylulose reductoisomerase (EC 1.1.1.267), no gene assigned.
- 2-C-methyl-D-erythritol 4-phosphate + CTP + H+ => 4-(cytidine 5-diphospho)-2-C-methyl-D-erythritol + Diphosphate in the cytosol. 2-C-methyl-D-erythritol 4-phosphate cytidylyltransferase (EC 2.7.7.60), no gene assigned.
- 4-(cytidine 5-diphospho)-2-C-methyl-D-erythritol + ATP => 2-phospho-4-(cytidine 5-diphospho)-2-C-methyl-D-erythritol + ADP + H+ in the cytosol. 4-(cytidine 5-diphospho)-2-C-methyl-D-erythritol kinase (EC 2.7.1.148), no gene assigned.
- 2-phospho-4-(cytidine 5-diphospho)-2-C-methyl-D-erythritol => 2-C-methyl-D-erythritol 2,4-cyclodiphosphate + CMP in the cytosol. 2-C-methyl-D-erythritol 2,4-cyclodiphosphate synthase (EC 4.6.1.12), no gene assigned.
- 2-C-methyl-D-erythritol 2,4-cyclodiphosphate + NADH => 1-hydroxy-2-methyl-2-(E)-butenyl 4-diphosphate + H2O + NAD+ in the cytosol. 2C-methyl-D-erythritol 2,4 cyclodiphosphate dehydratase (EC 1.17.7.1), no gene assigned.
- 1-hydroxy-2-methyl-2-(E)-butenyl 4-diphosphate + H+ + NADH => Dimethylallyl diphosphate + H2O + NAD+ in the cytosol. 1-hydroxy-2-methyl-2-(E)-butenyl 4-diphosphate reductase (dmpp) (EC 1.17.1.2), no gene assigned.
- Farnesyl diphosphate + 4 Isopentenyl diphosphate => all-trans-Heptaprenyl diphosphate + 4 Diphosphate in the cytosol. prenyl transferase (EC 2.5.1.30), no gene assigned.
- all-trans-Heptaprenyl diphosphate + Isopentenyl diphosphate => all-trans-Octaprenyl diphosphate + Diphosphate in the cytosol. all-trans-Heptaprenyltransferase (EC 2.5.1.90), no gene assigned.

Subsystem: Terpenoid backbone biosynthesis